A KEGG organism pathway
Organism: Streptococcus suis A7 (serotype 2) (Prokaryotes > Bacteria > Bacilli > Streptococcus)
Genes are placed on KEGG's reference pathway by orthology. The organism may not use every step.

Reactions
5-Amino-6-(5'-phospho-D-ribitylamino)uracil => 5-Amino-6-(1-D-ribitylamino)uracil. 5-Amino-6-(5'-phospho-D-ribitylamino)uracil + H2O <=> 5-Amino-6-(1-D-ribitylamino)uracil + Orthophosphate (R07280, EC 3.1.3.104). Catalysed by 5-amino-6-(5-phospho-D-ribitylamino)uracil phosphatase: SSUA7_1603.
Riboflavin => FMN. ATP + Riboflavin <=> ADP + FMN (R00549, EC 2.7.1.26). Catalysed by riboflavin kinase / FMN adenylyltransferase: ribC (SSUA7_0974).
FMN => FAD. ATP + FMN <=> Diphosphate + FAD (R00161, EC 2.7.7.2). Catalysed by riboflavin kinase / FMN adenylyltransferase: ribC.
Dimethylallyl diphosphate => Dimethylallyl phosphate. Dimethylallyl diphosphate + H2O <=> Dimethylallyl phosphate + Orthophosphate (R12896, EC 3.6.1.-). Catalysed by ADP-ribose diphosphatase: SSUA7_1415.
Prenol => Dimethylallyl phosphate. Prenol + ATP <=> Dimethylallyl phosphate + ADP (R12897, EC 2.7.1.-). Catalysed by hydroxyethylthiazole kinase: SSUA7_0684.

Compounds on the reference map, across all species
FAD; GTP; FMN; D-Ribulose 5-phosphate; Dimethylallyl diphosphate; Riboflavin; Ribitol; Reduced riboflavin; 5-Amino-6-(5'-phosphoribosylamino)uracil; 2,5-Diamino-6-(5-phospho-D-ribosylamino)pyrimidin-4(3H)-one; FADH2; Prenol; Lumichrome; Reduced FMN; Dimethylbenzimidazole; 6,7-Dimethyl-8-(D-ribityl)lumazine; 5-Amino-6-(5'-phospho-D-ribitylamino)uracil; 5-Amino-6-(1-D-ribitylamino)uracil; 7-Hydroxy-6-methyl-8-ribityllumazine; L-3,4-Dihydroxybutan-2-one 4-phosphate; 2-Amino-5-formylamino-6-(5-phospho-D-ribosylamino)pyrimidin-4(3H)-one; 2,5-Diamino-6-(5-phospho-D-ribitylamino)pyrimidin-4(3H)-one; Dimethylallyl phosphate; Prenylated FMNH2

The pathway described above: Riboflavin metabolism - Streptococcus suis A7 (serotype 2)
KEGG pathway ssf00740
Class: Metabolism > Metabolism of cofactors and vitamins

Related pathways
Pentose phosphate pathway; Pentose and glucuronate interconversions; Purine metabolism; Terpenoid backbone biosynthesis
